Lahtvee2016 - Automatically generated model for S. cerevisiae - etoh40_1 (BioModels MODEL1511100003): genome-scale metabolic model of Saccharomyces cerevisiae

The model has 974 reactions, 1254 metabolites and 0 genes. Metabolites by compartment: cytosol 899, boundary 132, extracellular 131, mitochondria 92.

Subsystems (reactions, genes):
- Xchange reactions: 260, 0
- Transport, extracellular: 93, 0
- Salvage pathways: 57, 0
- Fatty acid biosynthesis: 49, 0
- Transport, mitochondrial: 45, 0
- Cytosolic fatty acid synthesis: 40, 0
- Phenylalanine, tyrosine, and tryptophan biosynthesis (aromatic amino acids): 31, 0
- Sterol biosynthesis: 30, 0
- Pyrimidine metabolism: 23, 0
- Phospholipid biosynthesis: 21, 0
- Sphingoglycolipid metabolism: 20, 0
- Purine metabolism: 19, 0
- Glycine, serine, and threonine metabolism: 18, 0
- Glycolysis / Gluconeogenesis: 16, 0
- Oxidative phosphorylation: 15, 0
- Pantothenate and CoA metabolism: 12, 0
- Branched chain amino acid metabolism (valine, leucine, and isoleucine): 11, 0
- Glutamate metabolism (aminosugars metabolism): 11, 0
- Glycerol metabolism (glycerolipid metabolism): 11, 0
- Arginine metabolism: 10, 0
- Citrate cycle (TCA cycle): 10, 0
- Pentose phosphate pathway: 10, 0
- For modelling purposes: 10, 0
- Cysteine metabolism: 9, 0
- Histidine metabolism: 9, 0
- Transport, Extracellular: 9, 0
- Lysine metabolism: 8, 0
- Nucleotide Salvage Pathway: 8, 0
- Pyruvate metabolism: 8, 0
- Complex Alcohol Metabolism: 7, 0
- Proline biosynthesis: 7, 0
- Anaplerotic reactions: 6, 0
- Alanine and aspartate metabolism: 5, 0
- Fructose and mannose metabolism: 5, 0
- Other: 5, 0
- Methionine metabolism: 4, 0
- NAD biosynthesis: 4, 0
- One carbon pool by folate: 4, 0
- Trehalose metabolism: 4, 0
- Fatty acid degradation: 3, 0
- Folate metabolism: 3, 0
- Histidine biosynthesis: 3, 0
- Riboflavin metabolism: 3, 0
- Thiamine (vitamin B1) metabolism: 3, 0
- Citric Acid Cycle: 2, 0
- Galactose metabolism: 2, 0
- Glutathione metabolism: 2, 0
- Glycogen metabolism: 2, 0
- Glycoprotein metabolism: 2, 0
- Metabolism of other sugars: 2, 0
- Nicotinic acid synthesis from TRP: 2, 0
- Phospholipid Metabolism: 2, 0
- Pyridoxine (vitamin B6) metabolism: 2, 0
- Starch and sucrose metabolism: 2, 0
- Transport, Mitochondrial: 2, 0
- Aminosugars metabolism: 1, 0
- Arginine and Proline Metabolism: 1, 0
- Asparagine metabolism: 1, 0
- BI: 1, 0
- Glycerolipid Metabolism: 1, 0
- Glycine, serine and threonine metabolism: 1, 0
- Methionine Metabolism: 1, 0
- Mitochondrial type II fatty acid synthase: 1, 0
- Other Amino Acid Metabolism: 1, 0
- Purine and Pyrimidine Biosynthesis: 1, 0
- Tyrosine, Tryptophan, and Phenylalanine Metabolism: 1, 0
- Xylose Metabolism: 1, 0
- Pantothenate and CoA biosynthesis: 1, 0

Biomass reaction Biomass production, carbon limited: 0.003587 dAMP + 0.002432 dGMP + 0.051 AMP + 0.051 GMP + 0.003587 dTMP + 59.276 ATP + 0.028 L-tryptophan + 0.023371 alpha,alpha-trehalose + 0.32518 glycine + 0.35734 L-alanine + 0.04288 L-cysteine + 0.25371 L-serine + 0.17152 L-aspartate + 0.17152 L-asparagine + 0.19653 L-threonine + 0.268 L-glutamine + 0.25728 L-valine + 0.050027 L-methionine + 0.12864 L-proline + 0.268 L-glutamate + 0.17152 L-isoleucine + 0.25014 L-leucine + 0.23942 L-lysine + 0.13579 L-arginine + 0.075041 L-histidine + 0.11435 L-phenylalanine + 0.096481 L-tyrosine + 0.067 UMP + 0.002432 dCMP + 0.05 CMP + 0.02 sulfate + 1.1358 1,3-beta-D-glucan + 0.51852 glycogen + 0.82099 mannan + lipids => 59.276 ADP + 59.305 phosphate + biomass

Biomass reaction Model-specific reaction, used to group lipid formation for biomass production (carbon limited): 1.5e-05 zymosterol + 0.000125 ergosta-5,7,22,24(28)-tetraen-3beta-ol + 0.005603 ergosterol + 9.6e-05 episterol + 0.000114 fecosterol + 5.6e-05 4,4-dimethylzymosterol + 3.2e-05 lanosterol + 0.002884 phosphatidylcholines + 0.001531 1-phosphatidyl-1D-myo-inositols + 0.000812 ergosterol-ester + 0.000781 triglycerides + 0.000697 phosphatidylethanolamines + 0.000373 phosphatidylserine + 0.000206 acyl acids + 6.6e-05 inositol-mannose-P-inositol-P-D-ceramide + 0.000351 inositol-mannose-P-inositol-P-P-ceramide => lipids